Path2Models BMID000000142806: Riboflavin metabolism
Organism: Sinorhizobium meliloti 2011
12 reactions and 8 genes.
The model assigns no subsystems; reactions are grouped by the KEGG pathway of their KEGG reaction, so a group may be only a fragment of its pathway. Arrows are two-way because the pipeline did not curate directions.

reaction | equation | compartment | EC | gene rule | PMID
MNXR55426_i: ATP:FMN adenylyltransferase | H(+) + ATP + flavin mononucleotide ⇌ diphosphate(3-) + FAD | intracellular | 2.7.7.2 | SM2011_c00909 | -
MNXR2835_i: GTP 7,8-8,9-dihydrolase (diphosphate-forming) | 3 H2O + GTP ⇌ 2 H(+) + diphosphate(3-) + formate + 2,5-diamino-4-hydroxy-6-(5-phosphonatoribosylamino)pyrimidine(3-) | intracellular | 3.5.4.25 | SM2011_c00008 | -
MNXR1583_i: 2,5-Diamino-6-hydroxy-4-(5-phosphoribosylamino)-pyrimidine 2-aminohydrolase | H(+) + H2O + 2,5-diamino-4-hydroxy-6-(5-phosphonatoribosylamino)pyrimidine(3-) ⇌ NH4(+) + 5-amino-6-(5-phospho-D-ribosylamino)uracil | intracellular | 3.5.4.26 | SM2011_c01772 | -
MNXR745_i: 5-amino-6-(5-phosphoribitylamino)uracil:NADP+ 1'-oxidoreductase | H(+) + 5-amino-6-(5-phospho-D-ribosylamino)uracil + NADPH ⇌ 5-amino-6-(5-phospho-D-ribitylamino)uracil + NADP(+) | intracellular | 1.1.1.193 | SM2011_c01772 | -
MNXR55424_i: FMNH2:NADP+ oxidoreductase | 2 H(+) + flavin mononucleotide + NADPH ⇌ FMNH2 + NADP(+) | intracellular | 1.5.1.-, 1.5.1.29, 1.5.1.38, 1.5.1.39 | SM2011_b20573 | -
MNXR18583_i: R09083 | 5,6-dimethylbenzimidazole + H2O + D-erythrose 4-phosphate(2-) ⇌ FMNH2 + dioxygen | intracellular | 1.14.99.40 | SM2011_c00166 | -
MNXR55427_i: FMNH2:NAD+ oxidoreductase | 2 H(+) + NADH(2-) + flavin mononucleotide ⇌ FMNH2 + NAD(+) | intracellular | 1.5.1.-, 1.5.1.29, 1.5.1.39, 1.5.1.41, 1.5.1.42 | SM2011_b20573 | -
MNXR55201_i: D-ribulose 5-phosphate formate-lyase (L-3,4-dihydroxybutan-2-one 4-phosphate-forming) | H(+) + 1-deoxy-L-glycero-tetrulose 4-phosphate + formate ⇌ D-ribulose 5-phosphate(2-) | intracellular | 4.1.99.12 | SM2011_c00008 | -
MNXR55877_i: ATP:riboflavin 5'-phosphotransferase | H(+) + flavin mononucleotide + ADP ⇌ riboflavin + ATP | intracellular | 2.7.1.26 | SM2011_c00909 | -
MNXR4584_i: 6,7-Dimethyl-8-(1-D-ribityl)lumazine:6,7-dimethyl-8-(1-D-ribityl)lumazine 2,3-butanediyltransferase | H(+) + riboflavin + 5-amino-6-(D-ribitylamino)uracil ⇌ H(+) + 2 6,7-dimethyl-8-(1-D-ribityl)lumazine | intracellular | 2.5.1.9 | SM2011_c01773 | -
MNXR55878_i: 5-amino-6-(D-ribitylamino)uracil butanedionetransferase | H(+) + 6,7-dimethyl-8-(1-D-ribityl)lumazine + 2 H2O + phosphate ⇌ H(+) + 1-deoxy-L-glycero-tetrulose 4-phosphate + 5-amino-6-(D-ribitylamino)uracil | intracellular | 2.5.1.78, 2.5.1.9 | SM2011_c01609 or SM2011_c01777 | -
MNXR57281_i: CTP:riboflavin 5'-phosphotransferase | H(+) + CDP + flavin mononucleotide ⇌ riboflavin + CTP(3-) | intracellular | 2.7.1.161 | SM2011_c00909 | -

Genes: SM2011_c00008, SM2011_c00909, SM2011_c01772, SM2011_c01609, SM2011_c01777, SM2011_c01773, SM2011_b20573, SM2011_c00166